Pantothenate and CoA biosynthesis in Serratia liquefaciens
Subsystem of Serratia_liquefaciens_S45_bc45__testmultiplegenomes_RAST_fbamodel_SEED_model (TheMEMOLab/SalmonMicrobialGenomeAtlas_SMGA), a genome-scale metabolic model of Serratia liquefaciens. It holds 13 reactions and 11 genes.
The model file names no subsystems; reactions are grouped by the subsystem or pathway that their identifiers have in BiGG, VMH, KEGG or MetaCyc, so a group may be only a fragment of its pathway.

1. ATP:pantothenate 4'-phosphotransferase, EC 2.7.1.33
   ATP + PAN -> ADP + H+ + 4-phosphopantothenate  (cytosol_0)
   Genes: Serratia_liquefaciens_S45_bc45__testmultiplegenomes.RAST.CDS.1638

2. 4 Phosphopantothenate L cysteine ligase, EC 6.3.2.5
   CTP + L-Cysteine + 4-phosphopantothenate -> PPi + CMP + 2 H+ + (R)-4'-Phosphopantothenoyl-L-cysteine  (cytosol_0)
   Genes: Serratia_liquefaciens_S45_bc45__testmultiplegenomes.RAST.CDS.2007

3. N-[(R)-4'-Phosphopantothenoyl]-L-cysteine carboxy-lyase, EC 4.1.1.36
   H+ + (R)-4'-Phosphopantothenoyl-L-cysteine -> CO2 + Phosphopantetheine  (cytosol_0)
   Genes: Serratia_liquefaciens_S45_bc45__testmultiplegenomes.RAST.CDS.2007

4. ATP:pantetheine-4'-phosphate adenylyltransferase, EC 2.7.7.3
   ATP + Phosphopantetheine -> PPi + Dephospho-CoA  (cytosol_0)
   Genes: Serratia_liquefaciens_S45_bc45__testmultiplegenomes.RAST.CDS.2012

5. ATP:dephospho-CoA 3'-phosphotransferase, EC 2.7.1.24
   ATP + Dephospho-CoA -> ADP + CoA + H+  (cytosol_0)
   Genes: Serratia_liquefaciens_S45_bc45__testmultiplegenomes.RAST.CDS.1131

6. 4 Phosphopantothenate L cysteine ligase, EC 6.3.2.5, 6.3.2.51
   ATP + L-Cysteine + 4-phosphopantothenate -> PPi + AMP + 2 H+ + (R)-4'-Phosphopantothenoyl-L-cysteine  (cytosol_0)
   Genes: Serratia_liquefaciens_S45_bc45__testmultiplegenomes.RAST.CDS.2007

7. Pantoate NADP plus 2 oxidoreductase, EC 1.1.1.169
   NADP + Pantoate <-> NADPH + H+ + 2-Dehydropantoate  (cytosol_0)
   Genes: Serratia_liquefaciens_S45_bc45__testmultiplegenomes.RAST.CDS.825

8. 5 10 Methylenetetrahydrofolate 3 methyl 2 oxobutanoate hydroxymethyltransferase, EC 2.1.2.11
   H2O + 3-Methyl-2-oxobutanoate + 5-10-Methylenetetrahydrofolate <-> Tetrahydrofolate + 2-Dehydropantoate  (cytosol_0)
   Genes: Serratia_liquefaciens_S45_bc45__testmultiplegenomes.RAST.CDS.2795

9. ATP:pantothenate 4'-phosphotransferase, EC 2.7.1.33, 2.7.1.34
   ATP + Pantetheine -> ADP + H+ + Phosphopantetheine  (cytosol_0)
   Genes: Serratia_liquefaciens_S45_bc45__testmultiplegenomes.RAST.CDS.1638

10. 2,3-Dihydroxy-3-methylbutanoate:NADP+ oxidoreductase (isomerizing), EC 1.1.1.86
   NADPH + H+ + ALCTT <-> NADP + 2,3-Dihydroxy-isovalerate  (cytosol_0)
   Genes: Serratia_liquefaciens_S45_bc45__testmultiplegenomes.RAST.CDS.2107

11. 2,3-Dihydroxy-3-methylbutanoate hydro-lyase, EC 4.2.1.9
   2,3-Dihydroxy-isovalerate -> H2O + 3-Methyl-2-oxobutanoate  (cytosol_0)
   Genes: Serratia_liquefaciens_S45_bc45__testmultiplegenomes.RAST.CDS.1202 or Serratia_liquefaciens_S45_bc45__testmultiplegenomes.RAST.CDS.2102

12. [Acyl-carrier-protein] 4'-pantetheine-phosphohydrolase, EC 3.1.4.14
   H2O + ACP -> 2 H+ + Phosphopantetheine + apo-ACP  (cytosol_0)
   Genes: Serratia_liquefaciens_S45_bc45__testmultiplegenomes.RAST.CDS.853

13. CoA:apo-[acyl-carrier-protein] pantetheinephosphotransferase, EC 2.7.8.-, 2.7.8.7
   CoA + apo-ACP <-> Adenosine 3-5-bisphosphate + ACP  (cytosol_0)
   Genes: Serratia_liquefaciens_S45_bc45__testmultiplegenomes.RAST.CDS.3149

Genes: Serratia_liquefaciens_S45_bc45__testmultiplegenomes.RAST.CDS.2007, Serratia_liquefaciens_S45_bc45__testmultiplegenomes.RAST.CDS.1202, Serratia_liquefaciens_S45_bc45__testmultiplegenomes.RAST.CDS.2102, Serratia_liquefaciens_S45_bc45__testmultiplegenomes.RAST.CDS.1131, Serratia_liquefaciens_S45_bc45__testmultiplegenomes.RAST.CDS.2012, Serratia_liquefaciens_S45_bc45__testmultiplegenomes.RAST.CDS.853, Serratia_liquefaciens_S45_bc45__testmultiplegenomes.RAST.CDS.3149, Serratia_liquefaciens_S45_bc45__testmultiplegenomes.RAST.CDS.1638, Serratia_liquefaciens_S45_bc45__testmultiplegenomes.RAST.CDS.825, Serratia_liquefaciens_S45_bc45__testmultiplegenomes.RAST.CDS.2795, Serratia_liquefaciens_S45_bc45__testmultiplegenomes.RAST.CDS.2107